One subsystem of blankName (saracardoso/Metabolic_Models), a genome-scale metabolic model of Homo sapiens: 29 reactions and 25 genes.

1. MAR08379, EC 2.4.1.198
   PI pool + UDP-N-acetylglucosamine → H+ + N-acetyl-D-glucosaminylphosphatidylinositol + UDP  (cytosol)
   Genes: (PIGQ and PIGH and PIGC and PIGA) or HERC3 or PYURF or PIGP or PIGY

2. MAR08380, EC 3.5.1.89
   H2O + N-acetyl-D-glucosaminylphosphatidylinositol → 6-(alpha-D-glucosaminyl)-1-phosphatidyl-1D-myo-inositol + acetate  (cytosol)
   Genes: PIGL

3. MAR08381, EC 2.3.-.-
   6-(alpha-D-glucosaminyl)-1-phosphatidyl-1D-myo-inositol + palmitoyl-CoA → CoA + glucosaminyl-acylphosphatidylinositol  (cytosol)
   Genes: PIGW

4. MAR07185, EC 2.4.1.198
   PI pool + UDP-N-acetylglucosamine → H+ + N-acetyl-D-glucosaminylphosphatidylinositol + UDP  (endoplasmic reticulum)
   Genes: (PIGQ and PIGH and PIGC and PIGA) or HERC3 or PYURF or PIGP or PIGY

5. MAR07186, EC 3.5.1.89
   H2O + N-acetyl-D-glucosaminylphosphatidylinositol → 6-(alpha-D-glucosaminyl)-1-phosphatidyl-1D-myo-inositol + acetate  (endoplasmic reticulum)
   Genes: PIGL

6. MAR07187, EC 2.3.-.-
   6-(alpha-D-glucosaminyl)-1-phosphatidyl-1D-myo-inositol + palmitoyl-CoA → CoA + glucosaminyl-acylphosphatidylinositol  (endoplasmic reticulum)
   Genes: PIGW

7. MAR08383, EC 2.4.1.-
   dolichyl-phosphate-D-mannose + glucosaminyl-acylphosphatidylinositol → dolichyl-phosphate + H+ + mgacpail heparan sulfate  (endoplasmic reticulum)
   Genes: PIGM and PIGX

8. MAR08384, EC 2.4.1.-
   dolichyl-phosphate-D-mannose + mgacpail heparan sulfate → dolichyl-phosphate + H+ + m2gacpail heparan sulfate  (endoplasmic reticulum)
   Genes: PIGV

9. MAR08385, EC 2.4.1.-
   dolichyl-phosphate-D-mannose + m2gacpail heparan sulfate → dolichyl-phosphate + H+ + m3gacpail heparan sulfate  (endoplasmic reticulum)
   Genes: PIGB

10. MAR08393
   m3gacpail heparan sulfate + PE-LD pool → 1,2-diacylglycerol-LD-PE pool + em3gacpail heparan sulfate  (endoplasmic reticulum)
   Genes: PIGF or PIGO or PIGG

11. MAR08395
   em3gacpail heparan sulfate + PE-LD pool → 1,2-diacylglycerol-LD-PE pool + emem2gacpail heparan sulfate  (endoplasmic reticulum)
   Genes: PIGF or PIGG

12. MAR08399, EC 2.7.-.-
   emem2gacpail heparan sulfate + PE-LD pool → 1,2-diacylglycerol-LD-PE pool + gpi heparan sulfate  (endoplasmic reticulum)
   Genes: PIGN

13. MAR08404
   glycophosphatidylinositol-(GPI)-anchored-protein-precursor + gpi heparan sulfate → gpi_prot heparan sulfate + gpi_sig  (endoplasmic reticulum)
   Genes: PIGS and PIGU and PIGT and PIGK and GPAA1

14. MAR08405, EC 3.1.-.-
   gpi_prot heparan sulfate + H2O → dgpi_prot heparan sulfate + H+ + palmitate  (endoplasmic reticulum)
   Genes: PGAP1

15. MAR08397, EC 2.7.-.-
   em3gacpail heparan sulfate + PE-LD pool → 1,2-diacylglycerol-LD-PE pool + em2emgacpail heparan sulfate  (endoplasmic reticulum)
   Genes: PIGN Closed in the default model.

16. MAR08390, EC 2.4.1.-
   dolichyl-phosphate-D-mannose + em2emgacpail heparan sulfate → dolichyl-phosphate + H+ + mem2emgacpail heparan sulfate  (endoplasmic reticulum)
   Genes: PIGZ

17. MAR08407
   glycophosphatidylinositol-(GPI)-anchored-protein-precursor + mem2emgacpail heparan sulfate → gpi_sig + mem2emgacpail_prot heparan sulfate  (endoplasmic reticulum)
   Genes: PIGS and PIGU and PIGT and PIGK and GPAA1

18. MAR08398
   em2emgacpail heparan sulfate + PE-LD pool → 1,2-diacylglycerol-LD-PE pool + gpi heparan sulfate  (endoplasmic reticulum)
   Genes: PIGF or PIGG

19. MAR08402
   em2emgacpail heparan sulfate + glycophosphatidylinositol-(GPI)-anchored-protein-precursor → em2emgacpail_prot heparan sulfate + gpi_sig  (endoplasmic reticulum)
   Genes: PIGS and PIGU and PIGT and PIGK and GPAA1 Closed in the default model.

20. MAR08403, EC 3.1.-.-
   em2emgacpail_prot heparan sulfate + H2O → dem2emgacpail_prot heparan sulfate + H+ + palmitate  (endoplasmic reticulum)
   Genes: PGAP1 Closed in the default model.

21. MAR08394, EC 2.7.-.-
   m3gacpail heparan sulfate + PE-LD pool → 1,2-diacylglycerol-LD-PE pool + m2emgacpail heparan sulfate  (endoplasmic reticulum)
   Genes: PIGN Closed in the default model.

22. MAR08389, EC 2.4.1.-
   dolichyl-phosphate-D-mannose + m2emgacpail heparan sulfate → dolichyl-phosphate + H+ + m3emgacpail heparan sulfate  (endoplasmic reticulum)
   Genes: PIGZ

23. MAR08401
   m3emgacpail heparan sulfate + PE-LD pool → 1,2-diacylglycerol-LD-PE pool + mem2emgacpail heparan sulfate  (endoplasmic reticulum)
   Genes: PIGF or PIGO or PIGG

24. MAR08396
   m2emgacpail heparan sulfate + PE-LD pool → 1,2-diacylglycerol-LD-PE pool + em2emgacpail heparan sulfate  (endoplasmic reticulum)
   Genes: PIGF or PIGO or PIGG

25. MAR08406
   glycophosphatidylinositol-(GPI)-anchored-protein-precursor + m3gacpail heparan sulfate → gpi_sig + m3gacpail_prot heparan sulfate  (endoplasmic reticulum)
   Genes: PIGS and PIGU and PIGT and PIGK and GPAA1 Closed in the default model.

26. MAR08392, EC 2.7.-.-
   m2gacpail heparan sulfate + PE-LD pool → 1,2-diacylglycerol-LD-PE pool + memgacpail heparan sulfate  (endoplasmic reticulum)
   Genes: PIGN Closed in the default model.

27. MAR08388, EC 2.4.1.-
   dolichyl-phosphate-D-mannose + memgacpail heparan sulfate → dolichyl-phosphate + H+ + m2emgacpail heparan sulfate  (endoplasmic reticulum)
   Genes: PIGB

28. MAR08391, EC 2.7.-.-
   mgacpail heparan sulfate + PE-LD pool → 1,2-diacylglycerol-LD-PE pool + emgacpail heparan sulfate  (endoplasmic reticulum)
   Genes: PIGN

29. MAR08387, EC 2.4.1.-
   dolichyl-phosphate-D-mannose + emgacpail heparan sulfate → dolichyl-phosphate + H+ + memgacpail heparan sulfate  (endoplasmic reticulum)
   Genes: PIGV

Genes: PIGQ, PIGH, PIGC, PIGA, HERC3, PYURF, PIGP, PIGY, PIGL, PIGW, PIGM, PIGX, PIGV, PIGB, PIGZ, PIGN, PIGF, PIGO, PIGG, PIGS, PIGU, PIGT, PIGK, GPAA1, PGAP1

Subsystem: Glycosylphosphatidylinositol (GPI)-anchor biosynthesis